Glycerolipid metabolism - Riemerella anatipestifer RA-CH-2
KEGG pathway rae00561
Organism: Riemerella anatipestifer RA-CH-2 (Prokaryotes > Bacteria > Bacteroidota > Riemerella)
Projected from a reference pathway through KEGG orthologs, so not all of it need apply to this organism.
Class: Metabolism > Lipid metabolism

Reactions:
- 1-Acyl-sn-glycerol 3-phosphate => Phosphatidate. Phosphatidate + CoA <=> 1-Acyl-sn-glycerol 3-phosphate + Acyl-CoA (R02241, EC 2.3.1.51). Catalysed by 1-acyl-sn-glycerol-3-phosphate acyltransferase: G148_0089.
- D-Glyceraldehyde <=> D-Glycerate. D-Glyceraldehyde + NAD+ + H2O <=> D-Glycerate + NADH + H+ (R01752, EC 1.2.1.3). Catalysed by aldehyde dehydrogenase (NAD+): G148_0578.

Compounds on the reference map, across all species:
UDP-glucose; Acyl-CoA; sn-Glycerol 3-phosphate; D-Glucose 1-phosphate; Glycerone phosphate; Glycerol; Fatty acid; Acyl-[acyl-carrier protein]; Glycerone; 3-Phospho-D-glycerate; D-Glycerate; Phosphatidate; Triacylglycerol; D-Glyceraldehyde; 2-Phospho-D-glycerate; 1,2-Diacyl-sn-glycerol; 1-Acyl-sn-glycerol 3-phosphate; 3-Hydroxypropanal; 1-Acylglycerol; Acyl phosphate; Propane-1,3-diol; 1,2-Diacyl-3-beta-D-galactosyl-sn-glycerol; 3-D-Glucosyl-1,2-diacylglycerol; 2-Acyl-3-O-(beta-D-galactosyl)-sn-glycerol; 1,2-Diacyl-3-[3-(alpha-D-N-acetylneuraminyl)-beta-D-galactosyl]-sn-glycerol; 3-beta-D-Galactosyl-sn-glycerol; Digalactosyl-diacylglycerol; Acyl1-monogalactosyl-diacylglycerol; Diglucosyldiacylglycerol; Glycerophosphoglycoglycerolipid; Lipoteichoic acid; 1,2-Diacyl-3-alpha-D-glucosyl-sn-glycerol; alpha-Kojibiosyldiacylglycerol; UDP-6-sulfoquinovose; Sulfoquinovosyldiacylglycerol; Glycerophosphoglycoglycerolipid; Lipoteichoic acid; 1,2-Diacyl-3-O-[beta-D-galactosyl-(1->6)-beta-D-galactosyl]-sn-glycerol

Related pathways:
- Glycolysis / Gluconeogenesis; Fatty acid degradation; Glycerophospholipid metabolism
